One subsystem of yeast-GEM (sys-bio/antimony), a genome-scale metabolic model of an organism or community that the file does not name: 11 reactions and 14 genes.
The model file names no subsystems; reactions are grouped by the subsystem or pathway that their identifiers have in BiGG, VMH, KEGG or MetaCyc, so a group may be only a fragment of its pathway.

1. alanine glyoxylate aminotransferase, EC 2.6.1.44
   glyoxylate + L-alanine => L-glycine + pyruvate  (cytoplasm)
   Genes: AGX1
   KEGG R00369; MetaNetX MNXR95618

2. glycine hydroxymethyltransferase, EC 2.1.2.1
   L-serine + THF <=> 5,10-methylenetetrahydrofolate + H2O + L-glycine  (cytoplasm)
   Genes: SHM2
   Evidence: PMID 8852837
   KEGG R00945; MetaNetX MNXR100142
   Note: alternative MetaNetX ID MNXR124474 (PR #220)

3. glycine C-acetyltransferase
   CoA + L-2-amino-3-oxobutanoate => acetyl-CoA + L-glycine  (cytoplasm)
   Evidence: PMID 3086094
   KEGG R00371; MetaNetX MNXR100313

4. glycine cleavage system, EC 1.4.4.2, 1.8.1.4, 2.1.2.10
   L-glycine + NAD + THF => 5,10-methylenetetrahydrofolate + ammonium + CO2 + NADH  (mitochondrion)
   Genes: GCV3 and GCV1 and LPD1 and GCV2

5. homoserine dehydrogenase (NADH), EC 1.1.1.3
   H+ + L-aspartate 4-semialdehyde + NADH => L-homoserine + NAD  (cytoplasm)
   Genes: HOM6
   Evidence: PMID 8500624, 11341914
   KEGG R01775; MetaNetX MNXR100734

6. phosphoglycerate dehydrogenase, EC 1.1.1.399, 1.1.1.95
   3-phosphonato-D-glycerate(3-) + NAD => 3-phospho-hydroxypyruvate + H+ + NADH  (cytoplasm)
   Genes: SER3 or SER33
   Evidence: PMID 12525494
   KEGG R01513; MetaNetX MNXR102527

7. phosphoserine transaminase, EC 2.6.1.52
   3-phospho-hydroxypyruvate + L-glutamate => 2-oxoglutarate + 3-phospho-serine  (cytoplasm)
   Genes: SER1
   Evidence: PMID 8017107
   KEGG R04173; MetaNetX MNXR103225

8. phosphoserine phosphatase (L-serine), EC 3.1.3.3
   3-phospho-serine + H2O => L-serine + phosphate  (cytoplasm)
   Genes: SER2
   Evidence: PMID 1326413
   KEGG R00582; MetaNetX MNXR103260

9. L-serine deaminase, EC 4.3.1.17, 4.3.1.19
   L-serine => ammonium + pyruvate  (cytoplasm)
   Genes: CHA1
   Evidence: PMID 2194168
   KEGG R00220; MetaNetX MNXR104339

10. L-serine dehydrogenase, EC 1.1.1.381
   L-serine + NADP(+) => H+ + L-alpha-formylglycine + NADPH  (cytoplasm)
   Genes: YMR226C
   Evidence: PMID 12535615
   KEGG R06126; MetaNetX MNXR101242

11. D-serine ammonia-lyase, EC 4.3.1.18
   D-Serine => ammonium + pyruvate  (cytoplasm)
   Genes: DSD1
   KEGG R00221; MetaNetX MNXR104338
   Note: added after new annotation (PR #142) | rxnDirection curated (PR #227)

Genes: AGX1, GCV3, GCV1, LPD1, GCV2, SHM2, HOM6, CHA1, YMR226C, SER3, SER33, SER2, SER1, DSD1

Subsystem: Glycine and Serine Metabolism